Purine catabolism in Streptococcus pyogenes M1 GAS
Subsystem of AGORA2 Streptococcus pyogenes M1 GAS, a genome-scale metabolic model of Streptococcus pyogenes M1 GAS, version 2.01. It holds 8 reactions and 6 genes.

- 5-amino-1-(5-phospho-D-ribosyl)imidazole-4-carboxylate + H+ → 5-amino-1-(5-phospho-D-ribosyl)imidazole + CO2 in the cytosol. 5aizc decarboxylase (EC 4.1.1.21), encoded by (SPy_0033 and SPy_0034) or SPy_0034 or SPy_0033. MetaNetX MNXR81638.
- H2O + IMP → Inosine + phosphate in the cytosol. 5-Nucleotidase (IMP) (EC 3.1.3.5, 3.1.3.99), encoded by SPy_0872. Rhea 27721; KEGG R01126; MetaNetX MNXR102030.
- Inosine + phosphate ⇌ Hypoxanthine + alpha-D-Ribose 1-phosphate in the cytosol. Purine-Nucleoside Phosphorylase (Inosine) (EC 2.4.2.1, 2.4.2.15), encoded by SPy_0892 or SPy_0894. Rhea 27649; KEGG R01863; MetaNetX MNXR103347.
- Deoxyinosine + phosphate ⇌ 2-Deoxy-D-ribose 1-phosphate + Hypoxanthine in the cytosol. Purine-Nucleoside Phosphorylase (Deoxyinosine) (EC 2.4.2.1, 2.4.2.4), encoded by SPy_0894 or SPy_0892. Rhea 27753; KEGG R02748; MetaNetX MNXR103348.
- 2-deoxyadenosine + phosphate ⇌ 2-Deoxy-D-ribose 1-phosphate + Adenine in the cytosol. Purine-Nucleoside Phosphorylase (Deoxyadenosine) (EC 2.4.2.1), encoded by SPy_0892 or SPy_0894. Rhea 27745; KEGG R02557; MetaNetX MNXR103344.
- Deoxyguanosine + phosphate ⇌ 2-Deoxy-D-ribose 1-phosphate + Guanine in the cytosol. Purine-Nucleoside Phosphorylase (Deoxyguanosine) (EC 2.4.2.1, 2.4.2.4), encoded by SPy_0892 or SPy_0894. Rhea 27741; KEGG R01969; MetaNetX MNXR103346.
- Guanosine + phosphate ⇌ Guanine + alpha-D-Ribose 1-phosphate in the cytosol. Purine-Nucleoside Phosphorylase (Guanosine) (EC 2.4.2.1, 2.4.2.15), encoded by SPy_0894 or SPy_0892. Rhea 13236; KEGG R02147; MetaNetX MNXR103345.
- 5-Phospho-alpha-D-ribose 1-diphosphate + Xanthine → Diphosphate + Xanthosine 5-phosphate in the cytosol. xanthine phosphoribosyltransferase (EC 2.4.2.22, 2.4.2.8), encoded by SPy_1136. KEGG R02142; MetaNetX MNXR105243.